Organism: Homo sapiens
Category: Metabolic

Steps:
1. NADH + Dihydroxyacetone phosphate + Hydrogen Ion => NAD + Glycerol 3-phosphate; catalyst: Glycerol-3-phosphate dehydrogenase [NAD(+)], cytoplasmic (GPD1)
2. Anteisopentacosanoyl-CoA + Glycerol 3-phosphate => Coenzyme A + LPA(a-25:0/0:0); catalyst: Glycerol-3-phosphate acyltransferase 1, mitochondrial (GPAM)
3. LPA(a-25:0/0:0) + Anteisopentadecanoyl-CoA => Coenzyme A + PA(a-25:0/a-15:0); catalyst: 1-acyl-sn-glycerol-3-phosphate acyltransferase alpha (AGPAT1)
4. Water + PA(a-25:0/a-15:0) => DG(a-25:0/a-15:0/0:0) + Phosphate; catalyst: Phosphatidate phosphatase LPIN1 (LPIN1)
5. Isooctadecanoyl-CoA + DG(a-25:0/a-15:0/0:0) => Coenzyme A + TG(a-25:0/a-15:0/i-18:0); catalyst: Diacylglycerol O-acyltransferase 1 (DGAT1)

Linked pathways:
Glycolysis via Dihydroxyacetone phosphate

Proteins:
Glycerol-3-phosphate acyltransferase 1, mitochondrial (GPAM, Q9HCL2); Glycerol-3-phosphate dehydrogenase [NAD(+)], cytoplasmic (GPD1, P21695); 1-acyl-sn-glycerol-3-phosphate acyltransferase alpha (AGPAT1, Q99943); Diacylglycerol O-acyltransferase 1 (DGAT1, O75907); Phosphatidate phosphatase LPIN1 (LPIN1, Q14693)

Metabolites:
Anteisopentacosanoyl-CoA; Anteisopentadecanoyl-CoA; Coenzyme A; DG(a-25:0/a-15:0/0:0); Dihydroxyacetone phosphate; Glycerol 3-phosphate; Hydrogen Ion; Isooctadecanoyl-CoA; LPA(a-25:0/0:0); NAD; NADH; PA(a-25:0/a-15:0); Phosphate; TG(a-25:0/a-15:0/i-18:0); Water

Summary:
A triglyceride (TG, triacylglycerol, TAG, or triacylglyceride) is an ester derived from glycerol and three fatty acids. Triglycerides are the main constituents of body fat in humans and other animals, as well as vegetable fat. They are also present in the blood to enable the bidirectional transference of adipose fat and blood glucose from the liver, and are a major component of human skin oils. (Wikipedia) De novo biosynthesis of triglycerides is also known as the phosphatidic acid pathway, and it is mainly associated with the liver and adipose tissue. All membrane-localized enzymes are coloured dark green in the image. First, dihydroxyacetone phosphate (or glycerone phosphate) from glycolysis is used by the cytosolic enzyme glycerol-3-phosphate dehydrogenase [NAD(+)] to synthesize sn-glycerol 3-phosphate. Second, the mitochondrial outer membrane enzyme glycerol-3-phosphate acyltransferase esterifies an acyl-group to the sn-1 position of sn-glycerol 3-phosphate to form 1-acyl-sn-glycerol 3-phosphate (lysophosphatidic acid or LPA). The next three steps are localized to the endoplasmic reticulum membrane. The enzyme 1-acyl-sn-glycerol-3-phosphate acyltransferase converts LPA into phosphatidic acid (1,2-diacyl-sn-glycerol 3-phosphate) by esterifying an acyl-group to the sn-2 position of the glycerol backbone. Next, magnesium-dependent phosphatidate phosphatase catalyzes the conversion of phosphatidic acid into diacylglycerol. Last, the enzyme diacylglycerol O-acyltransferase synthesizes triacylglycerol from diacylglycerol and a fatty acyl-CoA.

References:
PMID 18238778, PMID 21873652, PMID 16214399, PMID 8944226, PMID 24549054, PMID 7772607, PMID 14702039, PMID 17974005

Pathway: De Novo Triacylglycerol Biosynthesis TG(a-25:0/a-15:0/i-18:0) (SMP0039164, PW040068)